One subsystem of Path2Models BMID000000140949, a genome-scale metabolic model of Anaerolinea thermophila (strain DSM 14523 / JCM 11388 / NBRC 100420 / UNI-1): 6 reactions and 8 genes.
The model assigns no subsystems; reactions are grouped by the KEGG pathway of their KEGG reaction, so a group may be only a fragment of its pathway. Arrows are two-way because the pipeline did not curate directions.

reaction | equation | compartment | EC | gene rule | PMID
O3-acetyl-L-serine:hydrogen-sulfide 2-amino-2-carboxyethyltransferase | acetate + L-cysteine zwitterion <-> O-acetyl-L-serine zwitterion + hydrogen sulfide | intracellular | 2.5.1.47, 2.5.1.49, 2.5.1.65, 4.2.99.8 | ANT_03920 or MetaCyc_GH0F_402_MONOMER | -
acetyl-CoA:L-serine O-acetyltransferase | CoA + O-acetyl-L-serine zwitterion <-> acetyl-CoA(4-) + L-serine | intracellular | 2.3.1.30 | ANT_03930 or MetaCyc_GH0F_403_MONOMER | -
Succinyl-CoA:L-homoserine O-succinyltransferase | CoA + O-succinyl-L-homoserinate(1-) <-> L-homoserine zwitterion + succinyl-CoA(5-) | intracellular | 2.3.1.46 | ANT_17490 | -
ATP:sulfate adenylyltransferase | H(+) + ATP + sulfate <-> diphosphate(3-) + adenosine 5'-phosphosulfate | intracellular | 2.7.7.4 | MetaCyc_GH0F_1939_MONOMER | -
thiosulfate:cyanide sulfurtranserase | H(+) + hydrogen cyanide + trioxidosulfanidosulfate(1-) <-> H(+) + isothiocyanic acid + HSO(3)(-) | intracellular | 2.8.1.1 | MetaCyc_GH0F_2842_MONOMER | -
Trithionate: (acceptor) oxidoreductase | (O(3)S.S.SO(3))(2-) + H2O + 2 H2O + an oxidized electron acceptor <-> AH2 + 3 HSO(3)(-) | intracellular | 1.8.99.3 | MetaCyc_GH0F_2816_MONOMER | -

Genes: ANT_03920, MetaCyc_GH0F_402_MONOMER, ANT_03930, MetaCyc_GH0F_403_MONOMER, ANT_17490, MetaCyc_GH0F_1939_MONOMER, MetaCyc_GH0F_2842_MONOMER, MetaCyc_GH0F_2816_MONOMER

Subsystem: Sulfur metabolism